Glycine, serine and threonine metabolism in Streptococcus sp. 1643
Subsystem of 2576376.3 (emmamglass/PATHGENN), a genome-scale metabolic model of Streptococcus sp. 1643. It holds 15 reactions and 21 genes.
The model file names no subsystems; reactions are grouped by the subsystem or pathway that their identifiers have in BiGG, VMH, KEGG or MetaCyc, so a group may be only a fragment of its pathway.
Gene identifiers with a prefix, such as sor:SOR_0965, appear to be sequence matches in KEGG and can belong to other species.

- H2O + phosphoserine => Phosphate + L-Serine in the cytosol. L-O-Phosphoserine phosphohydrolase (EC 3.1.3.3), encoded by sor:SOR_0965 or obj:EIO64_02585.
- L-Serine + Indoleglycerol phosphate <=> H2O + L-Tryptophan + Glyceraldehyde3-phosphate in the cytosol. Tryptophan Synthase (EC 4.2.1.20), encoded by stv:V470_02090 or sjj:SPJ_1719 or stv:V470_02125.
- L-Serine + Tetrahydrofolate <=> H2O + Glycine + 5-10-Methylenetetrahydrofolate in the cytosol. 5,10-Methylenetetrahydrofolate:glycine hydroxymethyltransferase (EC 2.1.2.1), encoded by fnc:HMPREF0946_01282 or smb:smi_1123.
- L-Serine => NH3 + Pyruvate in the cytosol. L-Serine Ammonia-Lyase (EC 4.2.1.13, 4.3.1.17, 4.3.1.19), encoded by sor:SOR_1857 or stv:V470_09345 or stv:V470_08255.
- L-Serine + Homocysteine => H2O + (2R)-2-azaniumyl-4-{[(2R)-2-azaniumyl-2-carboxylatoethyl]sulfanyl}butanoate in the cytosol. L-Serine Hydro-Lyase (Adding Homocysteine; L-Cystathionine-Forming) (EC 4.2.1.22), no gene assigned.
- Dihydrolipolprotein + NAD <=> Lipoylprotein + NADH + H+ in the cytosol. dihydrolipoylprotein:NAD+ oxidoreductase (EC 1.8.1.4), encoded by sor:SOR_0990.
- L-Homoserine + ATP => ADP + H+ + O-Phospho-L-homoserine in the cytosol. ATP:L-homoserine O-phosphotransferase (EC 2.7.1.39), encoded by stv:V470_03520 or hsw:Hsw_PA0101.
- O-Phospho-L-homoserine + H2O => L-Threonine + Phosphate in the cytosol. O-Phospho-L-homoserine phospho-lyase (adding water) (EC 4.2.3.1, 4.2.99.2), encoded by stv:V470_00780.
- L-Threonine => NH3 + 2-Oxobutyrate in the cytosol. L-serine dehydratase (EC 4.3.1.19), encoded by stv:V470_08255.
- ATP + L-Aspartate <=> ADP + 4-Phospho-L-aspartate in the cytosol. Aspartate Kinase (EC 2.7.2.4), encoded by stv:V470_07885.
- 4-Phospho-L-aspartate + NADPH + H+ <=> L-Aspartate4-semialdehyde + NADP + Phosphate in the cytosol. Aspartate-Semialdehyde Dehydrogenase (EC 1.2.1.11), encoded by kci:CKCE_0405 or sgw:D7D53_04590.
- L-Glutamate + L-Aspartate4-semialdehyde <=> L-2,4-Diaminobutyrate + 2-Oxoglutarate in the cytosol. L-2,4-diaminobutyrate:2-oxoglutarate 4-aminotransferase (EC 2.6.1.-, 2.6.1.76), encoded by mmob:F6R98_00885.
- NAD + L-Homoserine <=> NADH + H+ + L-Aspartate4-semialdehyde in the cytosol. Homoserine Dehydrogenase (EC 1.1.1.3), encoded by stv:V470_03515.
- NADP + L-Homoserine <=> NADPH + H+ + L-Aspartate4-semialdehyde in the cytosol. Homoserine Dehydrogenase (EC 1.1.1.3), encoded by stv:V470_03515.
- Ectoine + H2O <=> (2S)-2-acetamido-4-aminobutanoate in the cytosol. R09800 (EC 3.5.4.44), encoded by palg:HFP57_02005 or gtn:GTNG_2272.

Genes: sor:SOR_0965, obj:EIO64_02585, sor:SOR_0990, stv:V470_02090, sjj:SPJ_1719, stv:V470_02125, stv:V470_00780, stv:V470_03520, hsw:Hsw_PA0101, fnc:HMPREF0946_01282, smb:smi_1123, kci:CKCE_0405, sgw:D7D53_04590, sor:SOR_1857, stv:V470_09345, stv:V470_08255, stv:V470_07885, mmob:F6R98_00885, palg:HFP57_02005, gtn:GTNG_2272, stv:V470_03515